Methane metabolism - Shigella flexneri 301 (serotype 2a)
KEGG pathway sfl00680
Organism: Shigella flexneri 301 (serotype 2a) (Prokaryotes > Bacteria > Enterobacteria > Shigella)
Genes are placed on KEGG's reference pathway by orthology. The organism may not use every step.
Class: Metabolism > Energy metabolism

Serine biosynthesis, glycerate-3P => serine (module M00020, complete in this genome):
1. 3-Phospho-D-glycerate => 3-Phosphonooxypyruvate. 3-Phospho-D-glycerate + NAD+ <=> 3-Phosphonooxypyruvate + NADH + H+ (R01513, EC 1.1.1.95). Catalysed by D-3-phosphoglycerate dehydrogenase / 2-oxoglutarate reductase: serA (SF2898).
2. 3-Phosphonooxypyruvate => O-Phospho-L-serine. O-Phospho-L-serine + 2-Oxoglutarate <=> 3-Phosphonooxypyruvate + L-Glutamate (R04173, EC 2.6.1.52). Catalysed by phosphoserine aminotransferase: serC (SF0902).
3. O-Phospho-L-serine => L-Serine. O-Phospho-L-serine + H2O <=> L-Serine + Orthophosphate (R00582, EC 3.1.3.3). Catalysed by phosphoserine phosphatase: serB (SF4420).

Formaldehyde assimilation, xylulose monophosphate pathway (module M00344, partly present):
1. Formaldehyde => Glycerone. Reaction R01440. No gene is listed for this step.
2. Glycerone => Glycerone phosphate. Reaction R01011. No gene is listed for this step.
3. Glycerone phosphate <=> D-Fructose 1,6-bisphosphate. D-Fructose 1,6-bisphosphate <=> Glycerone phosphate + D-Glyceraldehyde 3-phosphate (R01068, EC 4.1.2.13). Catalysed by fructose-bisphosphate aldolase, class II: fba (SF2910); fructose-bisphosphate aldolase, class I: SF2159.
4. D-Fructose 1,6-bisphosphate => D-Fructose 6-phosphate. D-Fructose 1,6-bisphosphate + H2O <=> D-Fructose 6-phosphate + Orthophosphate (R00762, EC 3.1.3.11). Catalysed by fructose-1,6-bisphosphatase II: glpX (SF4003); fructose-1,6-bisphosphatase I: fbp (SF4258).

Further reactions:
Glycine => L-Serine. 5,10-Methylenetetrahydrofolate + Glycine + H2O <=> Tetrahydrofolate + L-Serine (R00945, EC 2.1.2.1). Catalysed by glycine hydroxymethyltransferase: glyA (SF2598).
2-Phospho-D-glycerate <=> Phosphoenolpyruvate. 2-Phospho-D-glycerate <=> Phosphoenolpyruvate + H2O (R00658, EC 4.2.1.11). Catalysed by enolase 1/2/3: eno (SF2794).
Phosphoenolpyruvate => Oxaloacetate. Orthophosphate + Oxaloacetate <=> H2O + Phosphoenolpyruvate + CO2 (R00345, EC 4.1.1.31). Catalysed by phosphoenolpyruvate carboxylase: ppc (SF4033).
Oxaloacetate => (S)-Malate. (S)-Malate + NAD+ <=> Oxaloacetate + NADH + H+ (R00342, EC 1.1.1.37). Catalysed by malate dehydrogenase: mdh (SF3276).
Acetate <=> Acetyl phosphate. ATP + Acetate <=> ADP + Acetyl phosphate (R00315, EC 2.7.2.1). Catalysed by acetate kinase: ackA (SF2372).
Acetyl phosphate <=> Acetyl-CoA. Acetyl-CoA + Orthophosphate <=> CoA + Acetyl phosphate (R00230, EC 2.3.1.8). Catalysed by phosphate acetyltransferase: pta (SF2373).
(2R)-3-Sulfolactate => 3-Sulfopyruvate. (2R)-3-Sulfolactate + NAD+ <=> 3-Sulfopyruvate + NADH + H+ (R07136, EC 1.1.1.37). Catalysed by malate dehydrogenase: mdh.
D-Fructose 6-phosphate => D-Fructose 1,6-bisphosphate. ATP + D-Fructose 6-phosphate <=> ADP + D-Fructose 1,6-bisphosphate (R00756, EC 2.7.1.11). Catalysed by 6-phosphofructokinase 1: pfkA (SF3994); 6-phosphofructokinase 2: pfkB (SF1507).
L-Serine => 5,10-Methylenetetrahydromethanopterin. L-Serine + 5,6,7,8-Tetrahydromethanopterin <=> 5,10-Methylenetetrahydromethanopterin + Glycine + H2O (R09099, EC 2.1.2.1). Catalysed by glycine hydroxymethyltransferase: glyA.
2-Phospho-D-glycerate <=> 3-Phospho-D-glycerate (R01518, EC 5.4.2.11, 5.4.2.12). Catalysed by 2,3-bisphosphoglycerate-dependent phosphoglycerate mutase: gpmA (SF0549); 2,3-bisphosphoglycerate-independent phosphoglycerate mutase: yibO (SF3651); 2,3-bisphosphoglycerate-dependent phosphoglycerate mutase: gpmB (SF4427).
Formate => CO2. Formate + NAD+ <=> H+ + CO2 + NADH (R00519, EC 1.17.1.9). Catalysed by formate dehydrogenase major subunit: fdoG (SF3970); formate dehydrogenase iron-sulfur subunit: fdoH (SF3969); formate dehydrogenase subunit gamma: fdoI (SF3968).
Pyruvate => Phosphoenolpyruvate. ATP + Pyruvate + H2O <=> AMP + Phosphoenolpyruvate + Orthophosphate (R00199, EC 2.7.9.2). Catalysed by pyruvate, water dikinase: ppsA (SF1528).
Trimethylamine N-oxide => Trimethylamine. Trimethylamine + 2 Ferricytochrome c + H2O <=> Trimethylamine N-oxide + 2 Ferrocytochrome c + 2 H+ (R02560, EC 1.7.2.3). Catalysed by trimethylamine-N-oxide reductase (cytochrome c): bisZ (SF1913).

Other genes on the map:
torC (SF0997): trimethylamine N-oxide reductase cytochrome c-type subunit [K03532]
yecK (SF1914): cytochrome C-type protein [K07821]

Modules complete in this genome:
Serine biosynthesis, glycerate-3P => serine (M00020)
